Cardiolipin Biosynthesis CL(i-13:0/i-24:0/i-17:0/i-16:0) (SMP0060709, PW061659)

Organism: Homo sapiens
Category: Disease

Reactions
1. NADH + Dihydroxyacetone phosphate + Hydrogen Ion => NAD + Glycerol 3-phosphate; enzyme: Glycerol-3-phosphate dehydrogenase [NAD(+)], cytoplasmic (GPD1)
2. Isotridecanoyl-CoA + Glycerol 3-phosphate => Coenzyme A + LPA(i-13:0/0:0); enzyme: Glycerol-3-phosphate acyltransferase 1, mitochondrial (GPAM)
3. Isotetracosanoyl-CoA + LPA(i-13:0/0:0) => Coenzyme A + PA(i-13:0/i-24:0); enzyme: 1-acyl-sn-glycerol-3-phosphate acyltransferase epsilon (AGPAT5)
4. Cytidine triphosphate + PA(i-13:0/i-24:0) => CDP-DG(i-13:0/i-24:0) + Pyrophosphate; enzyme: Phosphatidate cytidylyltransferase 2 (CDS2); EC 2.7.7.41
5. CDP-DG(i-13:0/i-24:0) + Glycerol 3-phosphate => Cytidine monophosphate + PGP(i-13:0/i-24:0); enzyme: CDP-diacylglycerol--glycerol-3-phosphate 3-phosphatidyltransferase, mitochondrial (PGS1); EC 2.7.8.5
6. Water + PGP(i-13:0/i-24:0) => PG(i-13:0/i-24:0) + Phosphate; enzyme: Phosphatidylglycerophosphatase and protein-tyrosine phosphatase 1 (PTPMT1)
7. CDP-DG(i-17:0/i-16:0) + PG(i-13:0/i-24:0) => Cytidine monophosphate + CL(i-13:0/i-24:0/i-17:0/i-16:0); enzyme: Cardiolipin synthase (CRLS1)

Linked pathways
Glycolysis via Dihydroxyacetone phosphate

Proteins
Phosphatidate cytidylyltransferase 2 (CDS2, O95674); Cardiolipin synthase (CRLS1, Q9UJA2); CDP-diacylglycerol--glycerol-3-phosphate 3-phosphatidyltransferase, mitochondrial (PGS1, Q32NB8); Glycerol-3-phosphate acyltransferase 1, mitochondrial (GPAM, Q9HCL2); Glycerol-3-phosphate dehydrogenase [NAD(+)], cytoplasmic (GPD1, P21695); Phosphatidylglycerophosphatase and protein-tyrosine phosphatase 1 (PTPMT1, Q8WUK0); 1-acyl-sn-glycerol-3-phosphate acyltransferase epsilon (AGPAT5, Q9NUQ2)

Metabolites
CDP-DG(i-13:0/i-24:0); CDP-DG(i-17:0/i-16:0); CL(i-13:0/i-24:0/i-17:0/i-16:0); Coenzyme A; Cytidine monophosphate; Cytidine triphosphate; Dihydroxyacetone phosphate; Glycerol 3-phosphate; Hydrogen Ion; Isotetracosanoyl-CoA; Isotridecanoyl-CoA; LPA(i-13:0/0:0); NAD; NADH; PA(i-13:0/i-24:0); PG(i-13:0/i-24:0); PGP(i-13:0/i-24:0); Phosphate; Pyrophosphate; Water

Description
Cardiolipin (CL) is an important component of the inner mitochondrial membrane where it constitutes about 20% of the total lipid composition. It is essential for the optimal function of numerous enzymes that are involved in mitochondrial energy metabolism. (Wikipedia) Cardiolipin biosynthesis occurs mainly in the mitochondria, but there also exists an alternative synthesis route for CDP-diacylglycerol that takes place in the endoplasmic reticulum. This second route may supplement this pathway. All membrane-localized enzymes are coloured dark green in the image. First, dihydroxyacetone phosphate (or glycerone phosphate) from glycolysis is used by the cytosolic enzyme glycerol-3-phosphate dehydrogenase [NAD(+)] to synthesize sn-glycerol 3-phosphate. Second, the mitochondrial outer membrane enzyme glycerol-3-phosphate acyltransferase esterifies an acyl-group to the sn-1 position of sn-glycerol 3-phosphate to form 1-acyl-sn-glycerol 3-phosphate (lysophosphatidic acid or LPA). Third, the enzyme 1-acyl-sn-glycerol-3-phosphate acyltransferase converts LPA into phosphatidic acid (PA or 1,2-diacyl-sn-glycerol 3-phosphate) by esterifying an acyl-group to the sn-2 position of the glycerol backbone. PA is then transferred to the inner mitochondrial membrane to continue cardiolipin synthesis. Fourth, magnesium-dependent phosphatidate cytidylyltransferase catalyzes the conversion of PA into CDP-diacylglycerol. Fifth, CDP-diacylglycerol--glycerol-3-phosphate 3-phosphatidyltransferase synthesizes phosphatidylglycerophosphate (PGP). Sixth, phosphatidylglycerophosphatase and protein-tyrosine phosphatase dephosphorylates PGP to form phosphatidylglycerol (PG). Last, cardiolipin synthase catalyzes the synthesis of cardiolipin by transferring a phosphatidyl group from a second CDP-diacylglycerol to PG. It requires a divalent metal cation cofactor. Newly synthesized cardiolipins undergo remodeling, a process carried out by the enzyme tafazzin. A mutated tafazzin gene disrupts this post-synthetic remodeling and causes Barth syndrome (BTHS), an X-linked human disease (PMID: 16973164). BTHS patients seem to lack acyl specificity and consequently, many potential cardiolipin species can exist (PMID: 16226238).

References
PMID 16678169, PMID 21173190, PMID 22409430, PMID 18238778, PMID 16460752, PMID 24549054, PMID 7772607, PMID 14702039, PMID 17974005